One subsystem of SRR22360839_bin.14 (ParkinsonLab/Chicken_microbiome), a genome-scale metabolic model of an organism or community that the file does not name: 4 reactions and 2 genes.

- H2O + NAD + 4-Oxobutanoate => 2 H+ + NADH + Succinate in the cytosol. Succinate-semialdehyde:NAD+ oxidoreductase (EC 1.2.1.24), encoded by k141_126325_3345_1930.
- H2O + NADP + 4-Oxobutanoate => 2 H+ + NADPH + Succinate in the cytosol. Succinate-semialdehyde:NADP+ oxidoreductase (EC 1.2.1.16), encoded by k141_126325_3345_1924.
- H+ + NADPH + 4-Oxobutanoate => NADP + 4-Hydroxybutanoate in the cytosol. 4-hydroxybutanoate:NADP+ oxidoreductase (EC 1.2.1.16), encoded by k141_126325_3345_1924.
- H+ + NADH + 4-Oxobutanoate <=> NAD + 4-Hydroxybutanoate in the cytosol. 4-Hydroxybutanoate:NAD+ oxidoreductase (EC 1.2.1.16), encoded by k141_126325_3345_1924.

Subsystem: 4-aminobutanoate degradation III